214851.0 (lanl/friendlyNets): Reactions with no subsystem (part 1 of 2)
Organism: Subdoligranulum variabile
266 reactions and 186 genes.

- fa6 + ATP + CoA → AMP + fa6coa + PPi in the cytosol. FACOAL160(ISO) (EC 6.2.1.3), encoded by WP_007047653.1.
- 1-isohexadecanoyl-sn-glycerol 3-phosphate + fa6coa → CoA + H+ + 1,2-diisohexadecanoyl-sn-glycerol 3-phosphate in the cytosol. isohexadecanoyl-1-acylglycerol-3-phosphate O-acyltransferase (EC 2.3.1.51), encoded by WP_007047555.1.
- 1,2-diisohexadecanoyl-sn-glycerol 3-phosphate + CTP → CDP-1,2-diisohexadecanoylglycerol + PPi + H+ in the cytosol. isohexadecanoyl-phosphatidate cytidylyltransferase (EC 2.7.7.41), encoded by WP_007046593.1.
- Glycerol-3-phosphate + CDP-1,2-diisohexadecanoylglycerol ⇌ CMP + Diisohexadecanoylphosphatidylglycerophosphate in the cytosol. isohexadecanoyl-CDPdiacylglycerol:sn-glycerol-3-phosphate 3-phosphatidyltransferase (EC 2.7.8.5), encoded by WP_007047540.1.
- Diisohexadecanoylphosphatidylglycerophosphate + H2O → Diisohexadecanoylphosphatidylglycerol + Phosphate + H+ in the cytosol. isohexadecanoyl-Phosphatidylglycerophosphate phosphohydrolase (EC 3.1.3.27), encoded by WP_007047436.1.
- Glycerol-3-phosphate + fa6coa → CoA + 1-isohexadecanoyl-sn-glycerol 3-phosphate in the cytosol. isohexadecanoyl-glycerol-3-phosphate O-acyltransferase (EC 2.3.1.15), encoded by WP_007046788.1.
- → DNA replication in the cytosol. DNA replication, encoded by ((WP_007047795.1 or WP_007048194.1) and WP_007048467.1 and (WP_007046077.1 or WP_007047210.1) and WP_040917574.1 and WP_007046629.1 and WP_007046827.1 and WP_007048460.1 and (WP_007047087.1 or WP_007046564.1) and (WP_007045894.1 or WP_007045779.1 or WP_242654969.1) and WP_007046816.1 and WP_007048458.1 and WP_007046828.1 and WP_007048464.1 and WP_007047791.1 and WP_259951049.1 and WP_040917675.1) or WP_007046533.1 or WP_040917619.1 or WP_007046335.1.
- 0.00719528 Siroheme + 0.00719528 Mn2+ + 0.0544956 L-Tryptophan + 0.00309563 Stearoyllipoteichoic acid (n=24), linked, unsubstituted + 0.00719528 Sulfate + 0.00309563 Stearoyllipoteichoic acid (n=24), linked, glucose substituted + 0.0251172 phosphatidylethanolamine dioctadecanoyl + 0.00719528 Heme + 0.0251172 Stearoylcardiolipin (B. subtilis) + 0.00309563 Stearoyllipoteichoic acid (n=24), linked, N-acetyl-D-glucosamine + 0.00309563 tcam + 0.00719528 Ca2+ + 0.00719528 GSH + 0.00719528 Menaquinone 8 + 0.00309563 Stearoyllipoteichoic acid (n=24), linked, D-alanine substituted + 0.00719528 Cl- + 0.00719528 2-Demethylmenaquinone 8 + 0.0116907 dGTP + 0.00719528 S-Adenosyl-L-methionine + 0.409331 Glycine + 0.176189 L-Phenylalanine + RNA transcription + Protein biosynthesis + 0.161028 L-Proline + 0.00719528 Calomide + 0.00719528 Tetrahydrofolate + 0.00719528 FAD + 0.0151845 TTP + 0.0424026 GTP + 0.00309563 glycerol teichoic acid (n=45), linked, unsubstituted + 0.11104 L-Tyrosine + 0.0251172 Phosphatidylglycerol dioctadecanoyl + 0.186842 L-Threonine + 0.267561 L-Alanine + 0.0261242 CTP + 0.261005 L-Glutamine + 41.2914 ATP + 0.00719528 NADP + 0.056954 L-Cysteine + 0.00719528 Fe2+ + 0.00719528 BIOT + 0.193398 L-Arginine + 0.00719528 Putrescine + 0.34746 L-Leucine + 0.00719528 UDP-N-acetylglucosamine + 0.00719528 CoA + 0.00719528 ACP + 0.00719528 Spermidine + 0.148326 L-Aspartate + 0.00719528 TPP + 0.00309563 glycerol teichoic acid (n=45), linked, D-ala substituted + 0.00719528 Mg + 0.00309563 Bactoprenyl diphosphate + 0.00719528 NAD + DNA replication + 0.261005 L-Glutamate + 0.00309563 Peptidoglycan polymer (n subunits) + 0.0151845 dATP + 0.00719528 FMN + 0.00719528 K+ + 0.216753 L-Serine + 0.00719528 Zn2+ + 0.307716 L-Valine + 0.148326 L-Asparagine + 41.257 H+ + 0.0819482 L-Histidine + 0.113498 L-Methionine + 0.0116907 dCTP + 0.00719528 Riboflavin + 0.270429 L-Isoleucine + 0.0282247 UTP + 0.00719528 5-Methyltetrahydrofolate + 0.00719528 fe3 + 0.323695 L-Lysine + 0.00719528 10-Formyltetrahydrofolate + 0.00309563 glycerol teichoic acid (n=45), linked, glucose substituted + 0.00719528 Ubiquinone-8 + 0.00719528 Co2+ + 0.00719528 Cu2+ + 0.00719528 Pyridoxal phosphate → Biomass + 0.00719528 Cobinamide + 41.2498 Phosphate + 0.00719528 apo-ACP + 0.00719528 Dimethylbenzimidazole + 41.257 ADP + 0.0123825 Peptidoglycan polymer (n-1 subunits) + 45.354 H2O + 0.184897 PPi in the cytosol. biomass, no gene assigned.
- Prenol-45n teichoic acid-glucose substituted + Peptidoglycan polymer (n-1 subunits) ⇌ glycerol teichoic acid (n=45), linked, glucose substituted + H+ + Undecaprenylphosphate in the cytosol. Teichoic acid (glucose substituted) export (EC 3.6.3.40), encoded by WP_007047441.1 or WP_007045842.1 or WP_007047517.1.
- Prenol-45n teichoic acid + Peptidoglycan polymer (n-1 subunits) ⇌ glycerol teichoic acid (n=45), linked, unsubstituted + H+ + Undecaprenylphosphate in the cytosol. Teichoic acid (unsubstituted) export (EC 3.6.3.40), encoded by WP_007047441.1 or WP_007045842.1 or WP_007047517.1.
- Prenol-45n teichoic acid-alanine substituted + Peptidoglycan polymer (n-1 subunits) ⇌ glycerol teichoic acid (n=45), linked, D-ala substituted + H+ + Undecaprenylphosphate in the cytosol. Teichoic acid (D-alanine substituted) export (EC 3.6.3.40), encoded by WP_007047441.1 or WP_007045842.1 or WP_007047517.1.
- Undecaprenyl-diphospho-N-acetylmuramoyl--N-acetylglucosamine-L-ala-D-glu-meso-2-6-diaminopimeloyl-D-ala-D-ala + Peptidoglycan polymer (n-1 subunits) ⇌ Bactoprenyl diphosphate + Peptidoglycan polymer (n subunits) in the cytosol. Peptidoglycan subunit synthesis, encoded by WP_007047080.1 or WP_040917449.1.
- gly-asp-L + H2O ⇌ Glycine + L-Aspartate in the cytosol. aminopeptidase (EC 3.4.13.18), encoded by WP_007047274.1.
- Gly-Phe + H2O ⇌ L-Phenylalanine + Glycine in the cytosol. Gly-Phe aminopeptidase (EC 3.4.11.2), encoded by WP_007047274.1.
- L-alanylglycine + H2O ⇌ L-Alanine + Glycine in the cytosol. aminopeptidase (EC 3.4.13.18), encoded by WP_007047274.1.
- Gly-Tyr + H2O ⇌ L-Tyrosine + Glycine in the cytosol. Gly-Try aminopeptidase (EC 3.4.11.2), encoded by WP_007047274.1.
- Gly-Gln + H2O ⇌ Glycine + L-Glutamine in the cytosol. aminopeptidase (EC 3.4.13.18), encoded by WP_007047274.1.
- Gly-Cys + H2O ⇌ Glycine + L-Cysteine in the cytosol. Gly-Cys aminopeptidase (EC 3.4.11.2), encoded by WP_007047274.1.
- gly-glu-L + H2O ⇌ L-Glutamate + Glycine in the cytosol. methionyl aminopeptidase, encoded by WP_007047274.1.
- 10-Formyltetrahydrofolate + ATP + L-Glutamate → 10-Formyl-THF-L-glutamate + ADP + Phosphate + H+ in the cytosol. 10-Formyltetrahydrofolate:L-glutamate ligase (ADP-forming) (EC 6.3.2.12, 6.3.2.17), encoded by WP_007046191.1 and WP_007046191.1.
- ala-L-glu-L + H2O ⇌ L-Glutamate + L-Alanine in the cytosol. methionyl aminopeptidase, encoded by WP_007047274.1.
- ala-L-Thr-L + H2O ⇌ L-Threonine + L-Alanine in the cytosol. methionyl aminopeptidase, encoded by WP_007047274.1.
- Ala-Gln + H2O ⇌ L-Alanine + L-Glutamine in the cytosol. aminopeptidase (EC 3.4.13.18), encoded by WP_007047274.1.
- ala-L-asp-L + H2O ⇌ L-Alanine + L-Aspartate in the cytosol. aminopeptidase (EC 3.4.13.18), encoded by WP_007047274.1.
- Ala-His + H2O ⇌ L-Alanine + L-Histidine in the cytosol. aminopeptidase (EC 3.4.13.18), encoded by WP_007047274.1.
- met-L-ala-L + H2O + H+ ⇌ L-Alanine + L-Methionine in the cytosol. methionyl aminopeptidase, encoded by WP_007047274.1.
- Gly-Met + H2O ⇌ Glycine + L-Methionine in the cytosol. aminopeptidase (EC 3.4.13.18), encoded by WP_007047274.1.
- Gly-Leu + H2O ⇌ Glycine + L-Leucine in the cytosol. Gly-Leu aminopeptidase (EC 3.4.11.2), encoded by WP_007047274.1.
- gly-asn-L + H2O ⇌ Glycine + L-Asparagine in the cytosol. methionyl aminopeptidase, encoded by WP_007047274.1.
- 1-Acyl-sn-glycero-3-phosphoethanolamine hexadec-9-enoyl + H2O ⇌ Glycerophosphoethanolamine + hexadecenoate + H+ in the cytosol. Lysophospholipase L1 (2-acylglycerophosphoethanolamine, n-C16:1) (periplasm) (EC 3.1.1.5), encoded by WP_040917716.1.
- 2-Acyl-sn-glycero-3-phosphoethanolamine dodecanoyl + H2O ⇌ H+ + Glycerophosphoethanolamine + ddca in the cytosol. Lysophospholipase L2 (2-acylglycerophosphoethanolamine, n-C12:0) (EC 3.1.1.5), encoded by WP_040917716.1.
- L-2-Lysophosphatidylethanolamine + H2O ⇌ H+ + Glycerophosphoethanolamine + octadecenoate in the cytosol. Lysophospholipase L1 (2-acylglycerophosphoethanolamine, n-C18:1) (periplasm) (EC 3.1.1.5), encoded by WP_040917716.1.
- 2-Acyl-sn-glycero-3-phosphoethanolamine (n-C16:0) + H2O ⇌ Palmitate + H+ + Glycerophosphoethanolamine in the cytosol. Lysophospholipase L2 (2-acylglycerophosphoethanolamine, n-C16:0) (EC 3.1.1.5), encoded by WP_040917716.1.
- 1-hexadecanoyl-sn-glycerol 3-phosphate + H2O ⇌ 2 H+ + Glycerol-3-phosphate + Palmitate in the cytosol. Lysophospholipase L1 (2-acylglycerophosphotidate, n-C16:0) (periplasm) (EC 3.1.1.5), encoded by WP_040917716.1.
- Glycerol-3-phosphate + CDP-1,2-diisopentadecanoylglycerol ⇌ Diisopentadecanoylphosphatidylglycerophosphate + CMP in the cytosol. isopentadecanoyl-CDPdiacylglycerol:sn-glycerol-3-phosphate 3-phosphatidyltransferase (EC 2.7.8.5), encoded by WP_007047540.1.
- H2O + Diisopentadecanoylphosphatidylglycerophosphate → Diisopentadecanoylphosphatidylglycerol + Phosphate + H+ in the cytosol. isopentadecanoyl-Phosphatidylglycerophosphate phosphohydrolase (EC 3.1.3.27), encoded by WP_007047436.1.
- fa4coa + Glycerol-3-phosphate → 1-anteisopentadecanoyl-sn-glycerol 3-phosphate + CoA in the cytosol. anteisopentadecanoyl-glycerol-3-phosphate O-acyltransferase (EC 2.3.1.15), encoded by WP_007046788.1.
- fa4coa + 1-anteisopentadecanoyl-sn-glycerol 3-phosphate → CoA + H+ + 1,2-dianteisopentadecanoyl-sn-glycerol 3-phosphate in the cytosol. anteisopentadecanoyl-1-acylglycerol-3-phosphate O-acyltransferase (EC 2.3.1.51), encoded by WP_007047555.1.
- 1,2-dianteisopentadecanoyl-sn-glycerol 3-phosphate + CTP → PPi + H+ + CDP-1,2-dianteisopentadecanoylglycerol in the cytosol. anteisopentadecanoyl-phosphatidate cytidylyltransferase (EC 2.7.7.41), encoded by WP_007046593.1.
- CDP-1,2-dianteisopentadecanoylglycerol + Glycerol-3-phosphate ⇌ Dianteisopentadecanoylphosphatidylglycerophosphate + CMP in the cytosol. anteisopentadecanoyl-CDPdiacylglycerol:sn-glycerol-3-phosphate 3-phosphatidyltransferase (EC 2.7.8.5), encoded by WP_007047540.1.
- H2O + Dianteisopentadecanoylphosphatidylglycerophosphate → Dianteisopentadecanoylphosphatidylglycerol + Phosphate + H+ in the cytosol. anteisopentadecanoyl-Phosphatidylglycerophosphate phosphohydrolase (EC 3.1.3.27), encoded by WP_007047436.1.
- 1,2-Dianteisopentadecanoyl-sn-glycerol + ATP ⇌ ADP + 1,2-dianteisopentadecanoyl-sn-glycerol 3-phosphate in the cytosol. anteisopentadecanoyl-Diacylglycerol kinase (EC 2.7.1.107), encoded by WP_007046310.1.
- fa11coa + Glycerol-3-phosphate → 1-isoheptadecanoyl-sn-glycerol 3-phosphate + CoA in the cytosol. isoheptadecanoyl-glycerol-3-phosphate O-acyltransferase (EC 2.3.1.15), encoded by WP_007046788.1.
- fa11coa + 1-isoheptadecanoyl-sn-glycerol 3-phosphate → 1,2-diisoheptadecanoyl-sn-glycerol 3-phosphate + CoA + H+ in the cytosol. isoheptadecanoyl-1-acylglycerol-3-phosphate O-acyltransferase (EC 2.3.1.51), encoded by WP_007047555.1.
- 1,2-Diisoheptadecanoyl-sn-glycerol + ATP ⇌ ADP + 1,2-diisoheptadecanoyl-sn-glycerol 3-phosphate in the cytosol. isoheptadecanoyl-Diacylglycerol kinase (EC 2.7.1.107), encoded by WP_007046310.1.
- CTP + 1,2-diisoheptadecanoyl-sn-glycerol 3-phosphate → PPi + H+ + CDP-1,2-diisoheptadecanoylglycerol in the cytosol. isoheptadecanoyl-phosphatidate cytidylyltransferase (EC 2.7.7.41), encoded by WP_007046593.1.
- CDP-1,2-diisoheptadecanoylglycerol + Glycerol-3-phosphate ⇌ CMP + Diisoheptadecanoylphosphatidylglycerophosphate in the cytosol. isoheptadecanoyl-CDPdiacylglycerol:sn-glycerol-3-phosphate 3-phosphatidyltransferase (EC 2.7.8.5), encoded by WP_007047540.1.
- Diisoheptadecanoylphosphatidylglycerophosphate + H2O → Diisoheptadecanoylphosphatidylglycerol + Phosphate + H+ in the cytosol. isoheptadecanoyl-Phosphatidylglycerophosphate phosphohydrolase (EC 3.1.3.27), encoded by WP_007047436.1.
- 2-dodecanoyl-sn-glycerol 3-phosphate + H2O ⇌ ddca + 2 H+ + Glycerol-3-phosphate in the cytosol. Lysophospholipase L2 (2-acylglycerophosphotidate, n-C12:0) (EC 3.1.1.5), encoded by WP_040917716.1.
- 1-dodecanoyl-sn-glycerol 3-phosphate + H2O ⇌ H+ + Glycerol-3-phosphate + ddca in the cytosol. Lysophospholipase L1 (2-acylglycerophosphotidate, n-C12:0) (periplasm) (EC 3.1.1.5), encoded by WP_040917716.1.
- 2-octadec-11-enoyl-sn-glycerol 3-phosphate + H2O ⇌ octadecenoate + 2 H+ + Glycerol-3-phosphate in the cytosol. Lysophospholipase L2 (2-acylglycerophosphotidate, n-C18:1) (EC 3.1.1.5), encoded by WP_040917716.1.
- 1-octadec-11-enoyl-sn-glycerol 3-phosphate + H2O ⇌ 2 H+ + Glycerol-3-phosphate + octadecenoate in the cytosol. Lysophospholipase L1 (2-acylglycerophosphotidate, n-C18:1) (periplasm) (EC 3.1.1.5), encoded by WP_040917716.1.
- Octadecanoyl-ACP + H+ + Glycerol-3-phosphate → 1-octadecanoyl-sn-glycerol 3-phosphate + ACP in the cytosol. glycerol-3-phosphate acyltransferase (C18:0) (EC 2.3.1.15), encoded by WP_007046788.1.
- ATP + ACP + hexadecenoate → Hexadecenoyl-ACP + PPi + AMP + 2 H+ in the cytosol. acyl-[acyl-carrier-protein] synthetase  (n-C16:1) (EC 6.2.1.20), encoded by WP_007047462.1 or WP_007047008.1 or WP_007047083.1.
- 1-hexadec-9-enoyl-sn-glycerol 3-phosphate + H+ + Hexadecenoyl-ACP → ACP + 1,2-dihexadec-9-enoyl-sn-glycerol 3-phosphate in the cytosol. 1-hexadec-7-enoyl-sn-glycerol 3-phosphate O-acyltransferase (n-C16:1) (EC 2.3.1.51), encoded by WP_007047555.1.
- ATP + ddca + ACP → PPi + AMP + H+ + Dodecanoyl-ACP in the cytosol. laurate-[acyl-carrier-protein] ligase (EC 6.2.1.20), encoded by WP_007047462.1 or WP_007047008.1 or WP_007047083.1.
- Dodecanoyl-ACP + H+ + 1-dodecanoyl-sn-glycerol 3-phosphate → 1,2-didodecanoyl-sn-glycerol 3-phosphate + ACP in the cytosol. 1-tetradecanoyl-sn-glycerol 3-phosphate O-acyltransferase (n-C12:0) (EC 2.3.1.51), encoded by WP_007047555.1.
- ATP + ACP + tetradecenoate → PPi + AMP + 2 H+ + Tetradecenoyl-ACP in the cytosol. acyl-[acyl-carrier-protein] synthetase  (n-C14:1) (EC 6.2.1.20), encoded by WP_007047462.1 or WP_007047008.1 or WP_007047083.1.
- Tetradecenoyl-ACP + H+ + 1-tetradec-7-enoyl-sn-glycerol 3-phosphate → ACP + 1,2-ditetradec-7-enoyl-sn-glycerol 3-phosphate in the cytosol. 1-tetradec-7-enoyl-sn-glycerol 3-phosphate O-acyltransferase (n-C14:1) (EC 2.3.1.51), encoded by WP_007047555.1.
- CTP + 1,2-ditetradec-7-enoyl-sn-glycerol 3-phosphate → CDP-1,2-ditetradec-7-enoylglycerol + PPi + H+ in the cytosol. CDP-diacylglycerol synthetase (n-C14:1) (EC 2.7.7.41), encoded by WP_007046593.1.
- Glycerol-3-phosphate + CDP-1,2-ditetradec-7-enoylglycerol ⇌ CMP + Phosphatidylglycerophosphate ditetradec-7-enoyl in the cytosol. Phosphatidylglycerol synthase (n-C14:1) (EC 2.7.8.5), encoded by WP_007047540.1.
- Phosphatidylglycerophosphate ditetradec-7-enoyl + H2O → Phosphatidylglycerol ditetradec-7-enoyl + Phosphate + H+ in the cytosol. phosphatidylglycerol phosphate phosphatase (n-C14:1) (EC 3.1.3.27), encoded by WP_007047436.1.
- 2 H+ + Glycerol-3-phosphate + Tetradecenoyl-ACP → ACP + 1-tetradec-7-enoyl-sn-glycerol 3-phosphate in the cytosol. glycerol-3-phosphate acyltransferase (C14:1) (EC 2.3.1.15), encoded by WP_007046788.1 or WP_007047462.1 or WP_007047008.1 or WP_007047083.1.
- 1-tetradec-7-enoyl-sn-glycerol 3-phosphate + H2O → tetradecenoate + 2 H+ + Glycerol-3-phosphate in the cytosol. Lysophospholipase L1 (2-acylglycerophosphotidate, n-C14:1) (periplasm) (EC 3.1.1.5), encoded by WP_040917716.1.
- CDP-1,2-dihexadecanoylglycerol + Glycerol-3-phosphate ⇌ Phosphatidylglycerophosphate dihexadecanoyl + CMP in the cytosol. Phosphatidylglycerol synthase (n-C16:0) (EC 2.7.8.5), encoded by WP_007047540.1.
- H2O + Phosphatidylglycerophosphate dihexadecanoyl → Phosphatidylglycerol dihexadecanoyl + Phosphate + H+ in the cytosol. phosphatidylglycerol phosphate phosphatase (n-C16:0) (EC 3.1.3.27), encoded by WP_007047436.1.
- CDP-1,2-dioctadec-11-enoylglycerol + Glycerol-3-phosphate ⇌ Phosphatidylglycerophosphate dioctadec-11-enoyl + CMP in the cytosol. Phosphatidylglycerol synthase (n-C18:1) (EC 2.7.8.5), encoded by WP_007047540.1.
- H2O + Phosphatidylglycerophosphate dioctadec-11-enoyl → Phosphatidylglycerol dioctadec-11-enoyl + Phosphate + H+ in the cytosol. phosphatidylglycerol phosphate phosphatase (n-C18:1) (EC 3.1.3.27), encoded by WP_007047436.1.
- 2-octadecanoyl-sn-glycerol 3-phosphate + H2O ⇌ ocdca + 2 H+ + Glycerol-3-phosphate in the cytosol. Lysophospholipase L2 (2-acylglycerophosphotidate, n-C18:0) (EC 3.1.1.5), encoded by WP_040917716.1.
- fa3coa + Glycerol-3-phosphate → 1-isopentadecanoyl-sn-glycerol 3-phosphate + CoA in the cytosol. isopentadecanoyl-glycerol-3-phosphate O-acyltransferase (EC 2.3.1.15), encoded by WP_007046788.1.
- fa3coa + 1-isopentadecanoyl-sn-glycerol 3-phosphate → CoA + H+ + 1,2-diisopentadecanoyl-sn-glycerol 3-phosphate in the cytosol. isopentadecanoyl-1-acylglycerol-3-phosphate O-acyltransferase (EC 2.3.1.51), encoded by WP_007047555.1.
- 1,2-Diisopentadecanoyl-sn-glycerol + ATP ⇌ 1,2-diisopentadecanoyl-sn-glycerol 3-phosphate + ADP in the cytosol. isopentadecanoyl-Diacylglycerol kinase (EC 2.7.1.107), encoded by WP_007046310.1.
- CTP + 1,2-diisopentadecanoyl-sn-glycerol 3-phosphate → PPi + H+ + CDP-1,2-diisopentadecanoylglycerol in the cytosol. isopentadecanoyl-phosphatidate cytidylyltransferase (EC 2.7.7.41), encoded by WP_007046593.1.
- H2O + 1-octadecanoyl-sn-glycerol 3-phosphate ⇌ H+ + Glycerol-3-phosphate + ocdca in the cytosol. Lysophospholipase L1 (2-acylglycerophosphotidate, n-C18:0) (periplasm) (EC 3.1.1.5), encoded by WP_040917716.1.
- 2-hexadec-9-enoyl-sn-glycerol 3-phosphate + H2O ⇌ 2 H+ + Glycerol-3-phosphate + hexadecenoate in the cytosol. Lysophospholipase L2 (2-acylglycerophosphotidate, n-C16:1) (EC 3.1.1.5), encoded by WP_040917716.1.
- Glycerol-3-phosphate + Dodecanoyl-ACP → ACP + 1-dodecanoyl-sn-glycerol 3-phosphate in the cytosol. glycerol-3-phosphate acyltransferase (C12:0) (EC 2.3.1.15), encoded by WP_007046788.1 or WP_007047462.1 or WP_007047008.1 or WP_007047083.1.
- Glycerol-3-phosphate + CDP-1,2-dioctadecanoylglycerol ⇌ CMP + Phosphatidylglycerophosphate dioctadecanoyl in the cytosol. Phosphatidylglycerol synthase (n-C18:0) (EC 2.7.8.5), encoded by WP_007047540.1.
- Phosphatidylglycerophosphate dioctadecanoyl + H2O → Phosphatidylglycerol dioctadecanoyl + Phosphate + H+ in the cytosol. phosphatidylglycerol phosphate phosphatase (n-C18:0) (EC 3.1.3.27), encoded by WP_007047436.1.
- 2 Phosphatidylglycerol dioctadecanoyl → Glycerol + Stearoylcardiolipin (B. subtilis) in the cytosol. stearoyl-cardiolipin synthase, no gene assigned.
- 2-hexadecanoyl-sn-glycerol 3-phosphate + H2O ⇌ 2 H+ + Glycerol-3-phosphate + Palmitate in the cytosol. Lysophospholipase L2 (2-acylglycerophosphotidate, n-C16:0) (EC 3.1.1.5), encoded by WP_040917716.1.
- Glycerol-3-phosphate + Myristoyl-ACP → ACP + 1-tetradecanoyl-sn-glycerol 3-phosphate in the cytosol. glycerol-3-phosphate acyltransferase (C14:0) (EC 2.3.1.15), encoded by WP_007046788.1.
- Myristoyl-ACP + 1-tetradecanoyl-sn-glycerol 3-phosphate + H+ → ACP + 1,2-ditetradecanoyl-sn-glycerol 3-phosphate in the cytosol. 1-tetradecanoyl-sn-glycerol 3-phosphate O-acyltransferase (n-C14:0) (EC 2.3.1.51), encoded by WP_007047555.1.
- CTP + 1,2-ditetradecanoyl-sn-glycerol 3-phosphate → PPi + H+ + CDP-1,2-ditetradecanoylglycerol in the cytosol. CDP-diacylglycerol synthetase (n-C14:0) (EC 2.7.7.41), encoded by WP_007046593.1.
- CDP-1,2-ditetradecanoylglycerol + Glycerol-3-phosphate ⇌ CMP + Phosphatidylglycerophosphate ditetradecanoyl in the cytosol. Phosphatidylglycerol synthase (n-C14:0) (EC 2.7.8.5), encoded by WP_007047540.1.
- Phosphatidylglycerophosphate ditetradecanoyl + H2O → Phosphatidylglycerol ditetradecanoyl + Phosphate + H+ in the cytosol. phosphatidylglycerol phosphate phosphatase (n-C14:0) (EC 3.1.3.27), encoded by WP_007047436.1.
- H+ + Myristoyl-CoA + 1-tetradecanoyl-sn-glycerol 3-phosphate → CoA + 1,2-ditetradecanoyl-sn-glycerol 3-phosphate in the cytosol. myristoyl-1-acylglycerol-3-phosphate O-acyltransferase (EC 2.3.1.51), encoded by WP_007047555.1.
- H2O + 1-tetradecanoyl-sn-glycerol 3-phosphate ⇌ H+ + Glycerol-3-phosphate + Myristic acid in the cytosol. Lysophospholipase L1 (2-acylglycerophosphotidate, n-C14:0) (periplasm) (EC 3.1.1.5), encoded by WP_040917716.1.
- Glycerol-3-phosphate + fa1coa → CoA + 1-isotetradecanoyl-sn-glycerol 3-phosphate in the cytosol. isotetradecanoyl-glycerol-3-phosphate O-acyltransferase (EC 2.3.1.15), encoded by WP_007046788.1.
- fa1coa + 1-isotetradecanoyl-sn-glycerol 3-phosphate → CoA + H+ + 1,2-diisotetradecanoyl-sn-glycerol 3-phosphate in the cytosol. isotetradecanoyl-1-acylglycerol-3-phosphate O-acyltransferase (EC 2.3.1.51), encoded by WP_007047555.1.
- 1,2-diisotetradecanoyl-sn-glycerol 3-phosphate + CTP → CDP-1,2-diisotetradecanoylglycerol + PPi + H+ in the cytosol. isotetradecanoyl-phosphatidate cytidylyltransferase (EC 2.7.7.41), encoded by WP_007046593.1.
- Glycerol-3-phosphate + CDP-1,2-diisotetradecanoylglycerol ⇌ CMP + Diisotetradecanoylphosphatidylglycerophosphate in the cytosol. isotetradecanoyl-CDPdiacylglycerol:sn-glycerol-3-phosphate 3-phosphatidyltransferase (EC 2.7.8.5), encoded by WP_007047540.1.
- Diisotetradecanoylphosphatidylglycerophosphate + H2O → Diisotetradecanoylphosphatidylglycerol + Phosphate + H+ in the cytosol. isotetradecanoyl-Phosphatidylglycerophosphate phosphohydrolase (EC 3.1.3.27), encoded by WP_007047436.1.
- 1,2-Diisotetradecanoyl-sn-glycerol + ATP ⇌ ADP + 1,2-diisotetradecanoyl-sn-glycerol 3-phosphate in the cytosol. isotetradecanoyl-Diacylglycerol kinase (EC 2.7.1.107), encoded by WP_007046310.1.
- Glycerol-3-phosphate + Myristoyl-CoA → CoA + 1-tetradecanoyl-sn-glycerol 3-phosphate in the cytosol. myristoyl-glycerol-3-phosphate O-acyltransferase (EC 2.3.1.15), encoded by WP_007046788.1.
- 2 H+ + Glycerol-3-phosphate + Octadecenoyl-ACP → ACP + 1-octadec-11-enoyl-sn-glycerol 3-phosphate in the cytosol. glycerol-3-phosphate acyltransferase (C18:1) (EC 2.3.1.15), encoded by WP_007046788.1.
- Octadecenoyl-ACP + H+ + 1-octadec-11-enoyl-sn-glycerol 3-phosphate → ACP + 1,2-dioctadec-11-enoyl-sn-glycerol 3-phosphate in the cytosol. 1-octadec-7-enoyl-sn-glycerol 3-phosphate O-acyltransferase (n-C18:1) (EC 2.3.1.51), encoded by WP_007047555.1.
- 1,2-Diacyl-sn-glycerol dioctadec-11-enoyl + ATP ⇌ 1,2-dioctadec-11-enoyl-sn-glycerol 3-phosphate + ADP in the cytosol. diacylglycerol kinase (n-C18:1) (EC 2.7.1.107), encoded by WP_007046310.1.
- CTP + 1,2-dioctadec-11-enoyl-sn-glycerol 3-phosphate → PPi + H+ + CDP-1,2-dioctadec-11-enoylglycerol in the cytosol. CDP-diacylglycerol synthetase (n-C18:1) (EC 2.7.7.41), encoded by WP_007046593.1.
- 2-tetradecanoyl-sn-glycerol 3-phosphate + H2O ⇌ 2 H+ + Glycerol-3-phosphate + Myristic acid in the cytosol. Lysophospholipase L2 (2-acylglycerophosphotidate, n-C14:0) (EC 3.1.1.5), encoded by WP_040917716.1.
- Glycerophosphoserine + H2O ⇌ L-Serine + H+ + Glycerol-3-phosphate in the cytosol. Glycerophosphodiester phosphodiesterase (Glycerophosphoserine) (EC 3.1.4.46), encoded by WP_007045631.1 or WP_007047357.1.
- L-Serine + CDP-1,2-dioctadecanoylglycerol → CMP + 2 H+ + phosphatidylserine dioctadecanoyl in the cytosol. Phosphatidylserine syntase (n-C18:0) (EC 2.7.8.8), no gene assigned.
- phosphatidylserine dioctadecanoyl + 2 H+ → CO2 + phosphatidylethanolamine dioctadecanoyl in the cytosol. Phosphatidylserine decarboxylase (n-C18:0) (EC 4.1.1.65), no gene assigned.
- Glycerol-3-phosphate + fa12coa → CoA + 1-anteisoheptadecanoyl-sn-glycerol 3-phosphate in the cytosol. anteisoheptadecanoyl-glycerol-3-phosphate O-acyltransferase (EC 2.3.1.15), encoded by WP_007046788.1.
- 1-anteisoheptadecanoyl-sn-glycerol 3-phosphate + fa12coa → CoA + H+ + 1,2-dianteisoheptadecanoyl-sn-glycerol 3-phosphate in the cytosol. anteisoheptadecanoyl-1-acylglycerol-3-phosphate O-acyltransferase (EC 2.3.1.51), encoded by WP_007047555.1.
- 1,2-Dianteisoheptadecanoyl-sn-glycerol + ATP ⇌ 1,2-dianteisoheptadecanoyl-sn-glycerol 3-phosphate + ADP in the cytosol. anteisoheptadecanoyl-Diacylglycerol kinase (EC 2.7.1.107), encoded by WP_007046310.1.
- CTP + 1,2-dianteisoheptadecanoyl-sn-glycerol 3-phosphate → CDP-1,2-dianteisoheptadecanoylglycerol + PPi + H+ in the cytosol. anteisoheptadecanoyl-phosphatidate cytidylyltransferase (EC 2.7.7.41), encoded by WP_007046593.1.
- Glycerol-3-phosphate + CDP-1,2-dianteisoheptadecanoylglycerol ⇌ CMP + Dianteisoheptadecanoylphosphatidylglycerophosphate in the cytosol. anteisoheptadecanoyl-CDPdiacylglycerol:sn-glycerol-3-phosphate 3-phosphatidyltransferase (EC 2.7.8.5), encoded by WP_007047540.1.
- Dianteisoheptadecanoylphosphatidylglycerophosphate + H2O → Dianteisoheptadecanoylphosphatidylglycerol + Phosphate + H+ in the cytosol. anteisoheptadecanoyl-Phosphatidylglycerophosphate phosphohydrolase (EC 3.1.3.27), encoded by WP_007047436.1.
- H+ + Glycerol-3-phosphate + Palmitoyl-CoA → CoA + 1-hexadecanoyl-sn-glycerol 3-phosphate in the cytosol. glycerol-3-phosphate: acyl-coa acyltransferase (16:0) (EC 2.3.1.15), encoded by WP_007046788.1.
- Palmitoyl-ACP + H+ + 1-hexadecanoyl-sn-glycerol 3-phosphate → ACP + 1,2-dihexadecanoyl-sn-glycerol 3-phosphate in the cytosol. 1-hexadecanoyl-sn-glycerol 3-phosphate O-acyltransferase (n-C16:0) (EC 2.3.1.51), encoded by WP_007047555.1.
- CTP + 1,2-dihexadecanoyl-sn-glycerol 3-phosphate → PPi + H+ + CDP-1,2-dihexadecanoylglycerol in the cytosol. CDP-diacylglycerol synthetase (n-C16:0) (EC 2.7.7.41), encoded by WP_007046593.1.
- Palmitoyl-CoA + 1-hexadecanoyl-sn-glycerol 3-phosphate → CoA + 1,2-dihexadecanoyl-sn-glycerol 3-phosphate in the cytosol. palmitoyl-1-acylglycerol-3-phosphate O-acyltransferase (EC 2.3.1.51), encoded by WP_007047555.1.
- 2 H+ + Glycerol-3-phosphate + Hexadecenoyl-ACP → ACP + 1-hexadec-9-enoyl-sn-glycerol 3-phosphate in the cytosol. glycerol-3-phosphate acyltransferase (C16:1) (EC 2.3.1.15), encoded by WP_007046788.1.
- H2O + 1-hexadec-9-enoyl-sn-glycerol 3-phosphate ⇌ 2 H+ + Glycerol-3-phosphate + hexadecenoate in the cytosol. Lysophospholipase L1 (2-acylglycerophosphotidate, n-C16:1) (periplasm) (EC 3.1.1.5), encoded by WP_040917716.1.
- 2 H+ + Glycerol-3-phosphate + Palmitoyl-ACP → ACP + 1-hexadecanoyl-sn-glycerol 3-phosphate in the cytosol. glycerol-3-phosphate acyltransferase (C16:0) (EC 2.3.1.15), encoded by WP_007046788.1 or WP_007047462.1 or WP_007047008.1 or WP_007047083.1.
- Glycerol-3-phosphate + CDP-1,2-didodecanoylglycerol ⇌ CMP + Phosphatidylglycerophosphate didodecanoyl in the cytosol. Phosphatidylglycerol synthase (n-C12:0) (EC 2.7.8.5), encoded by WP_007047540.1.
- Phosphatidylglycerophosphate didodecanoyl + H2O → Phosphatidylglycerol didodecanoyl + Phosphate + H+ in the cytosol. phosphatidylglycerol phosphate phosphatase (n-C14:0) (EC 3.1.3.27), encoded by WP_007047436.1.
- Glycerol-3-phosphate + CDP-1,2-dihexadec-9-enoylglycerol ⇌ CMP + Phosphatidylglycerophosphate dihexadec-9-enoyl in the cytosol. Phosphatidylglycerol synthase (n-C16:1) (EC 2.7.8.5), encoded by WP_007047540.1.
- Phosphatidylglycerophosphate dihexadec-9-enoyl + H2O → Phosphatidylglycerol dihexadec-9-enoyl + Phosphate + H+ in the cytosol. phosphatidylglycerol phosphate phosphatase (n-C16:1) (EC 3.1.3.27), encoded by WP_007047436.1.
- 1-Acyl-sn-glycero-3-phosphoglycerol hexadec-9-enoyl + H2O ⇌ H+ + Glycerophosphoglycerol + hexadecenoate in the cytosol. Lysophospholipase L1 (2-acylglycerophosphoglycerol, n-C16:1) (periplasm) (EC 3.1.1.5), encoded by WP_040917716.1.
- Glycerophosphoglycerol + H2O → Glycerol + H+ + Glycerol-3-phosphate in the cytosol. Glycerophosphodiester phosphodiesterase (Glycerophosphoglycerol) (EC 3.1.4.46), encoded by WP_007045631.1 or WP_007047357.1.
- 2-Acyl-sn-glycero-3-phosphoglycerol dodecanoyl + H2O ⇌ H+ + ddca + Glycerophosphoglycerol in the cytosol. Lysophospholipase L2 (2-acylglycerophosphoglycerol, n-C12:0) (EC 3.1.1.5), encoded by WP_040917716.1.
- 1-Acyl-sn-glycero-3-phosphoethanolamine dodecanoyl + H2O ⇌ H+ + Glycerophosphoethanolamine + ddca in the cytosol. Lysophospholipase L1 (2-acylglycerophosphoethanolamine, n-C12:0) (periplasm) (EC 3.1.1.5), encoded by WP_040917716.1.
- 2-Acyl-sn-glycero-3-phosphoethanolamine octadec-11-enoyl + H2O ⇌ H+ + Glycerophosphoethanolamine + octadecenoate in the cytosol. Lysophospholipase L2 (2-acylglycerophosphoethanolamine, n-C18:1) (EC 3.1.1.5), encoded by WP_040917716.1.
- 2-Acyl-sn-glycero-3-phosphoethanolamine tetradecanoyl + H2O ⇌ Myristic acid + H+ + Glycerophosphoethanolamine in the cytosol. Lysophospholipase L2 (2-acylglycerophosphoethanolamine, n-C14:0) (EC 3.1.1.5), encoded by WP_040917716.1.
- 2-Acyl-sn-glycero-3-phosphoethanolamine (n-C18:0) + H2O ⇌ H+ + Glycerophosphoethanolamine + ocdca in the cytosol. Lysophospholipase L2 (2-acylglycerophosphoethanolamine, n-C18:0) (EC 3.1.1.5), encoded by WP_040917716.1.